eciCHO3595_unblocked (LewisLabUCSD/iCHO3K): Glycosphingolipid metabolism
Organism: an organism or community that the file does not name
61 reactions and 53 genes.
The model file names no subsystems; reactions are grouped by the subsystem or pathway that their identifiers have in BiGG, VMH, KEGG or MetaCyc, so a group may be only a fragment of its pathway.

reaction | equation | compartment | EC | gene rule | PMID
Galactosylceramidase | h2o + d-galactosyl-n-acylsphingosine → d-glucose + n-acylsphingosine | lysosome | - | G_100751905 | -
3-Galactosyl-N-Acetylglucosaminide 4-Alpha-L-Fucosyltransferase | H+ + gdp c10h12n5o11p2 + (gal)3 (glc)1 (glcnac)1 (lfuc)2 (cer)1 ⇌ gdp-l-fucose + type ib glycolipid | cytosol | - | - | -
Galactoside 2-Alpha-L-Fucosyltransferase | gdp-l-fucose + lc4cer → H+ + gdp c10h12n5o11p2 + fuc-alpha1->2gal-beta1->3glcnac-beta1->3gal-beta1->4glc-beta1-1'cer | cytosol | - | G_100757047 | -
HMR 0867 | udp-n-acetyl-d-galactosamine + fuc-alpha1->2gal-beta1->3glcnac-beta1->3gal-beta1->4glc-beta1-1'cer → H+ + udp c9h11n2o12p2 + type ia glycolipid | cytosol | - | - | -
3-Galactosyl-N-Acetylglucosaminide 4-Alpha-L-Fucosyltransferase | gdp-l-fucose + type ia glycolipid → H+ + gdp c10h12n5o11p2 + (gal)2 (galnac)1 (glc)1 (glcnac)1 (lfuc)2 (cer)1 | cytosol | - | - | -
Fucosylgalactoside 3-Alpha-Galactosyltransferase | udpgalactose + fuc-alpha1->2gal-beta1->3glcnac-beta1->3gal-beta1->4glc-beta1-1'cer → H+ + udp c9h11n2o12p2 + type ib glycolipid | cytosol | - | - | -
4-Galactosyl-N-Acetylglucosaminide 3-Alpha-L-Fucosyltransferase | gdp-l-fucose + alpha-n-acetylneuraminyl-2,3-beta-d-galactosyl-1,4-n-acetyl-beta-d-glucosaminyl-1,3-beta-d-galactosyl-1,4-d-glucosylceramide → H+ + gdp c10h12n5o11p2 + iv3-a-neuac,iii3-a-fuc-nlc4cer | cytosol | - | G_100689036 or G_100772214 or G_100754814 | -
4-Galactosyl-N-Acetylglucosaminide 3-Alpha-L-Fucosyltransferase | gdp-l-fucose + nLc6Cer → H+ + gdp c10h12n5o11p2 + iii3fuc-nlc6cer | cytosol | - | G_100689084 or G_100689083 or G_100689036 or G_100754814 | -
RE2677 | n-acylsphingosine + udpgalactose → H+ + udp c9h11n2o12p2 + d-galactosyl-n-acylsphingosine | cytosol | - | - | -
RE2666 | d-galactosyl-n-acylsphingosine + udpgalactose → H+ + udp c9h11n2o12p2 + digalactosylceramide | cytosol | - | - | -
RE2677 | n-acylsphingosine + udpgalactose → H+ + udp c9h11n2o12p2 + d-galactosyl-n-acylsphingosine | extracellular space | - | - | -
RE2677 | udpgalactose + n-acylsphingosine → H+ + udp c9h11n2o12p2 + d-galactosyl-n-acylsphingosine | Golgi apparatus | - | G_100757466 | -
RE2677 | n-acylsphingosine + udpgalactose → H+ + d-galactosyl-n-acylsphingosine + udp c9h11n2o12p2 | nucleus | - | - | -
RE2677 | n-acylsphingosine + udpgalactose → H+ + udp c9h11n2o12p2 + d-galactosyl-n-acylsphingosine | endoplasmic reticulum | - | G_100772408 or G_100689438 | -
RE2680 | d-glucosyl-n-acylsphingosine + udpgalactose → H+ + udp c9h11n2o12p2 + galactosyl glucosyl ceramide | cytosol | - | - | -
(N-Acetylneuraminyl)-Galactosylglucosylceramide N-Acetylgalactosaminyltransferase | galactosyl glucosyl ceramide + udp-n-acetyl-d-galactosamine → H+ + udp c9h11n2o12p2 + gibberellin a2 | cytosol | - | G_100764682 | -
Ganglioside Galactosyltransferase | udpgalactose + gibberellin a2 → H+ + udp c9h11n2o12p2 + gibberellin a1(1-) | cytosol | - | G_100751197 or G_100751197 | -
Beta-Galactoside Alpha-2, 3-Sialyltransferase | cmp-n-acetylneuraminate + gibberellin a1(1-) → H+ + cmp c9h12n3o8p + gm1b | cytosol | - | G_113830741 or G_100689440 or G_100767717 | -
HMR 0822 | cmp-n-acetylneuraminate + gm1b → H+ + cmp c9h12n3o8p + gd1c | cytosol | - | G_100750766 | -
HMR 0823 | cmp-n-acetylneuraminate + gm1b → H+ + cmp c9h12n3o8p + n-acetylneuraminosyl-d-galactosyl-n-acetyl-d-galactosaminyl-(n-acetylneuraminosyl)-d-galactosyl-d-glucosylceramide dianion | cytosol | - | G_100759381 or G_100759065 or G_100757138 or G_100762285 | -
HMR 0839 | cmp-n-acetylneuraminate + n-acetylneuraminosyl-d-galactosyl-n-acetyl-d-galactosaminyl-(n-acetylneuraminosyl)-d-galactosyl-d-glucosylceramide dianion → H+ + cmp c9h12n3o8p + gt1a | cytosol | - | G_100750766 | -
Alpha-N-Acetylneuraminate Alpha-2, 8-Sialyltransferase | cmp-n-acetylneuraminate + gt1a → H+ + cmp c9h12n3o8p + gq1b | cytosol | - | G_100768920 | -
Exo-Alpha-Sialidase | h2o + gq1b → n-acetylneuraminate + gt1b | cytosol | - | G_100689301 or G_100689090 or G_100689373 | -
HMR 0846 | cmp-n-acetylneuraminate + gt1b → H+ + cmp c9h12n3o8p + gq1b | cytosol | - | G_100750766 | -
HMR 0848 | cmp-n-acetylneuraminate + gt1b → H+ + cmp c9h12n3o8p + gq1balpha | cytosol | - | G_100757138 | -
Alpha-N-Acetylneuraminate Alpha-2, 8-Sialyltransferase | cmp-n-acetylneuraminate + n-acetylneuraminosyl-d-galactosyl-n-acetyl-d-galactosaminyl-(n-acetylneuraminosyl)-d-galactosyl-d-glucosylceramide dianion → H+ + cmp c9h12n3o8p + gt1b | cytosol | - | G_100768920 | -
Beta-Galactosidase | h2o + gibberellin a1(1-) → d-galactose + gibberellin a2 | cytosol | - | G_100766856 or G_100768265 or G_100767446 | -
Beta-N-Acetylhexosaminidase | h2o + gibberellin a2 → n-acetyl-d-galactosamine + galactosyl glucosyl ceramide | cytosol | - | (G_100756663 or G_100756951 or G_100766960) and G_100773287 and G_100750552 | -
Lactosylceramide Alpha-2, 3-Sialyltransferase | cmp-n-acetylneuraminate + galactosyl glucosyl ceramide → H+ + cmp c9h12n3o8p + alpha-n-acetylneuraminosyl-(2->3)-beta-d-galactosyl-(1->4)-beta-d-glucosylceramide(1-); gm3 | cytosol | - | G_100754838 | -
Exo-Alpha-Sialidase | h2o + alpha-n-acetylneuraminosyl-(2->3)-beta-d-galactosyl-(1->4)-beta-d-glucosylceramide(1-); gm3 → n-acetylneuraminate + galactosyl glucosyl ceramide | cytosol | - | G_100689301 or G_100689090 or G_100774175 or G_100689373 | -
Lactosylceramide 1, 3-N-Acetyl-Beta-D-Glucosaminyltransferase | udp-n-acetyl-d-glucosamine + galactosyl glucosyl ceramide → H+ + udp c9h11n2o12p2 + lactotriaosylceramide | cytosol | - | G_100757919 | -
Glucosaminylgalactosylglucosylceramide Beta-Galactosyltransferase | udpgalactose + lactotriaosylceramide → H+ + udp c9h11n2o12p2 + lc4cer | cytosol | - | G_100766715 or G_100761765 or G_100755714 | -
HMR 0875 | udpgalactose + lactotriaosylceramide → H+ + udp c9h11n2o12p2 + paragloboside | cytosol | - | G_100689430 or G_100689434 or G_100689435 or G_100689346 | -
Neolactotetraosylceramide Alpha-2, 3-Sialyltransferase | cmp-n-acetylneuraminate + paragloboside → H+ + cmp c9h12n3o8p + alpha-n-acetylneuraminyl-2,3-beta-d-galactosyl-1,4-n-acetyl-beta-d-glucosaminyl-1,3-beta-d-galactosyl-1,4-d-glucosylceramide | cytosol | - | G_100771326 | -
Alpha-N-Acetylneuraminate Alpha-2, 8-Sialyltransferase | cmp-n-acetylneuraminate + alpha-n-acetylneuraminyl-2,3-beta-d-galactosyl-1,4-n-acetyl-beta-d-glucosaminyl-1,3-beta-d-galactosyl-1,4-d-glucosylceramide → H+ + 3',8'-ld1 + cmp c9h12n3o8p | cytosol | - | G_100768920 | -
N-Acetyllactosaminide Beta-1, 3-N-Acetylglucosaminyltransferase | udp-n-acetyl-d-glucosamine + paragloboside → H+ + udp c9h11n2o12p2 + nlc5cer | cytosol | - | G_100766691 or G_100762253 or G_100769077 or G_100773213 | -
HMR 0890 | udpgalactose + nlc5cer → H+ + udp c9h11n2o12p2 + nLc6Cer | cytosol | - | G_100689430 or G_100689434 or G_100689435 or G_100689346 | -
HMR 0910 | cmp-n-acetylneuraminate + nLc6Cer → H+ + vi3neuac-nlc6cer + cmp c9h12n3o8p | cytosol | - | G_100771326 | -
(N-Acetylneuraminyl)-Galactosylglucosylceramide N-Acetylgalactosaminyltransferase | udp-n-acetyl-d-galactosamine + alpha-n-acetylneuraminosyl-(2->3)-beta-d-galactosyl-(1->4)-beta-d-glucosylceramide(1-); gm3 → H+ + udp c9h11n2o12p2 + n-acetyl-beta-d-galactosaminyl-(1->4)-[alpha-n-acetylneuraminosyl-(2->3)]-beta-d-galactosyl-beta-d-glucosyl-(1<->1)-ceramide anion | cytosol | - | G_100764682 | -
Beta-N-Acetylhexosaminidase | h2o + n-acetyl-beta-d-galactosaminyl-(1->4)-[alpha-n-acetylneuraminosyl-(2->3)]-beta-d-galactosyl-beta-d-glucosyl-(1<->1)-ceramide anion → n-acetyl-d-galactosamine + alpha-n-acetylneuraminosyl-(2->3)-beta-d-galactosyl-(1->4)-beta-d-glucosylceramide(1-); gm3 | cytosol | - | G_100756663 or G_100756951 or G_100766960 or G_100773287 or G_100750552 | -
Alpha-N-Acetylneuraminate Alpha-2, 8-Sialyltransferase | cmp-n-acetylneuraminate + alpha-n-acetylneuraminosyl-(2->3)-beta-d-galactosyl-(1->4)-beta-d-glucosylceramide(1-); gm3 → H+ + cmp c9h12n3o8p + gd3 | cytosol | - | G_100768920 | -
(N-Acetylneuraminyl)-Galactosylglucosylceramide N-Acetylgalactosaminyltransferase | gd3 + udp-n-acetyl-d-galactosamine → H+ + udp c9h11n2o12p2 + gd2 | cytosol | - | G_100764682 | -
Ganglioside Galactosyltransferase | udpgalactose + gd2 → H+ + udp c9h11n2o12p2 + gd1b | cytosol | - | G_100751197 or G_100751197 | -
Beta-Galactoside Alpha-2, 3-Sialyltransferase | cmp-n-acetylneuraminate + gd1b → H+ + cmp c9h12n3o8p + gt1b | cytosol | - | G_113830741 or G_100689440 or G_100767717 | -
Alpha-N-Acetylneuraminate Alpha-2, 8-Sialyltransferase | cmp-n-acetylneuraminate + gd3 → H+ + cmp c9h12n3o8p + gt3 | cytosol | - | G_100750766 or G_100768920 | -
Ganglioside Galactosyltransferase | udpgalactose + n-acetyl-beta-d-galactosaminyl-(1->4)-[alpha-n-acetylneuraminosyl-(2->3)]-beta-d-galactosyl-beta-d-glucosyl-(1<->1)-ceramide anion → H+ + udp c9h11n2o12p2 + ganglioside gm1 | cytosol | - | G_100751197 or G_100751197 | -
Beta-Galactosidase | h2o + ganglioside gm1 → d-galactose + n-acetyl-beta-d-galactosaminyl-(1->4)-[alpha-n-acetylneuraminosyl-(2->3)]-beta-d-galactosyl-beta-d-glucosyl-(1<->1)-ceramide anion | cytosol | - | G_100766856 or G_100768265 or G_100767446 | -
Alpha-N-Acetylneuraminate Alpha-2, 8-Sialyltransferase | cmp-n-acetylneuraminate + n-acetyl-beta-d-galactosaminyl-(1->4)-[alpha-n-acetylneuraminosyl-(2->3)]-beta-d-galactosyl-beta-d-glucosyl-(1<->1)-ceramide anion → H+ + cmp c9h12n3o8p + gd2 | cytosol | - | G_100768920 | -
Beta-Galactoside Alpha-2, 3-Sialyltransferase | cmp-n-acetylneuraminate + ganglioside gm1 → H+ + cmp c9h12n3o8p + n-acetylneuraminosyl-d-galactosyl-n-acetyl-d-galactosaminyl-(n-acetylneuraminosyl)-d-galactosyl-d-glucosylceramide dianion | cytosol | - | G_113830741 or G_100689440 or G_100767717 | -
Alpha-N-Acetylneuraminate Alpha-2, 8-Sialyltransferase | cmp-n-acetylneuraminate + ganglioside gm1 → H+ + cmp c9h12n3o8p + gd1b | cytosol | - | G_100768920 | -
Lactosylceramide Alpha-2, 3-Sialyltransferase | cmp-n-acetylneuraminate + gibberellin a2 → H+ + cmp c9h12n3o8p + n-acetyl-beta-d-galactosaminyl-(1->4)-[alpha-n-acetylneuraminosyl-(2->3)]-beta-d-galactosyl-beta-d-glucosyl-(1<->1)-ceramide anion | cytosol | - | G_113836690 or G_100754838 | -
Lactosylceramide Alpha-2, 3-Sialyltransferase | cmp-n-acetylneuraminate + gibberellin a1(1-) → H+ + cmp c9h12n3o8p + ganglioside gm1 | cytosol | - | G_100754838 | -
Alpha-Galactosidase | h2o + trihexosyl ceramide → d-galactose + galactosyl glucosyl ceramide | cytosol | - | G_100752709 | -
Globotriaosylceramide 3-Beta-N-Acetylgalactosaminyltransferase | trihexosyl ceramide + udp-n-acetyl-d-galactosamine → H+ + udp c9h11n2o12p2 + globoside | cytosol | - | G_100756438 | -
Beta-N-Acetylhexosaminidase | h2o + globoside → n-acetyl-d-galactosamine + trihexosyl ceramide | cytosol | - | G_100756663 or G_100756951 or G_100766960 or G_100773287 or G_100750552 | -
Globoside Alpha-N-Acetylgalactosaminyltransferase | globoside + udp-n-acetyl-d-galactosamine → H+ + udp c9h11n2o12p2 + n-acetyl-d-galactosaminyl-n-acetyl-d-galactosaminyl-1,3-d-galactosyl-1,4-d-galactosyl-1,4-d-glucosylceramide | cytosol | - | G_100771256 | -
Alpha-N-Acetylgalactosaminidase | h2o + n-acetyl-d-galactosaminyl-n-acetyl-d-galactosaminyl-1,3-d-galactosyl-1,4-d-galactosyl-1,4-d-glucosylceramide → n-acetyl-d-galactosamine + globoside | cytosol | - | G_100751670 | -
Globotriaosylceramide 3-Beta-N-Acetylgalactosaminyltransferase | udp-n-acetyl-d-galactosamine + trihexosyl ceramide → H+ + udp c9h11n2o12p2 + globoside | lysosome | - | G_100756438 | -
Beta-N-Acetylhexosaminidase | h2o + globoside → n-acetyl-d-galactosamine + trihexosyl ceramide | lysosome | - | G_100756663 or G_100756951 or G_100766960 or G_100773287 or G_100750552 | -
HMR 0835 | gm2a + n-acetyl-beta-d-galactosaminyl-(1->4)-[alpha-n-acetylneuraminosyl-(2->3)]-beta-d-galactosyl-beta-d-glucosyl-(1<->1)-ceramide anion → gm2a:gm2-ganglioside | lysosome | - | G_100759507 | -
Beta-N-Acetylhexosaminidase | h2o + gm2a:gm2-ganglioside → gm2a + n-acetyl-d-galactosamine + alpha-n-acetylneuraminosyl-(2->3)-beta-d-galactosyl-(1->4)-beta-d-glucosylceramide(1-); gm3 | lysosome | - | G_100756663 or G_100756951 or G_100766960 or G_100773287 or G_100750552 | -